AGORA2 Escherichia coli STEC MHI813: Pentose phosphate pathway
Organism: Escherichia coli STEC MHI813
27 reactions and 24 genes.

- 5-Dehydro-D-gluconate + H+ + NADPH <=> D-gluconate + NADP+ in the cytosol. 5-dehydro-D-gluconate reductase (EC 1.1.1.69), encoded by BD16_RS01615. MetaNetX MNXR7181.
- ATP + D-gluconate => 6-Phospho-D-gluconate + ADP + H+ in the cytosol. gluconokinase (EC 2.7.1.12), encoded by BD16_RS06115 or BD16_RS01605. Rhea 19436; KEGG R01737; MetaNetX MNXR100390.
- 6-Phospho-D-gluconate => 2-Dehydro-3-deoxy-D-gluconate 6-phosphate + H2O in the cytosol. 6-phosphogluconate dehydratase (EC 4.2.1.12), encoded by 754089.3.1954_2.peg. MetaNetX MNXR1874.
- 2-Dehydro-3-deoxy-D-gluconate 6-phosphate => Glyceraldehyde 3-phosphate + Pyruvate in the cytosol. 2-dehydro-3-deoxy-phosphogluconate aldolase (EC 4.1.2.14), no gene assigned.
- 2-deoxy-D-ribose 5-phosphate(2-) <=> Acetaldehyde + Glyceraldehyde 3-phosphate in the cytosol. 2-Deoxy-D-ribose-5-phosphate acetaldehyde-lyase (EC 4.1.2.4), encoded by BD16_RS01100. MetaNetX MNXR50871.
- Glyceraldehyde 3-phosphate + Sedoheptulose 7-phosphate <=> D-Erythrose 4-phosphate + D-Fructose 6-phosphate in the cytosol. Transaldolase (EC 2.2.1.2), encoded by 754089.3.2683_41.peg or 754089.3.4817_41.peg. KEGG R01827; MetaNetX MNXR104715.
- Sedoheptulose 1,7-bisphosphate <=> Dihydroxyacetone phosphate + D-Erythrose 4-phosphate in the cytosol. Sedoheptulose 1,7-bisphosphate D-glyceraldehyde-3-phosphate-lyase (EC 4.1.2.13), encoded by BD16_RS08615 or BD16_RS12950. MetaNetX MNXR2186.
- D-Erythrose 4-phosphate + D-xylulose 5-phosphate(2-) <=> D-Fructose 6-phosphate + Glyceraldehyde 3-phosphate in the cytosol. Transketolase (EC 2.2.1.1), encoded by 754089.3.2684_42.peg or 754089.3.3201_42.peg. KEGG R01830; MetaNetX MNXR104869.
- alpha-D-Ribose 5-phosphate + D-xylulose 5-phosphate(2-) <=> Glyceraldehyde 3-phosphate + Sedoheptulose 7-phosphate in the cytosol. Transketolase (EC 2.2.1.1), encoded by 754089.3.2684_42.peg or 754089.3.3201_42.peg. MetaNetX MNXR104868.
- ATP + Sedoheptulose 7-phosphate => ADP + H+ + Sedoheptulose 1,7-bisphosphate in the cytosol. ATPSedoheptulose 7-phosphate 1-phosphotransferase (EC 2.7.1.11), encoded by BD16_RS03390. MetaNetX MNXR4174.
- 6-Phospho-D-gluconate + NADP+ => CO2 + NADPH + D-ribulose 5-phosphate(2-) in the cytosol. Phosphogluconate Dehydrogenase (EC 1.1.1.351, 1.1.1.44), encoded by 754089.3.2178_18.peg. Rhea 10119; KEGG R01528; MetaNetX MNXR100389.
- D-ribulose 5-phosphate(2-) <=> D-xylulose 5-phosphate(2-) in the cytosol. Ribulose 5-Phosphate 3-Epimerase (EC 5.1.3.1), encoded by BD16_RS06375 or BD16_RS13465. KEGG R01529; MetaNetX MNXR104083.
- alpha-D-Ribose 5-phosphate <=> D-ribulose 5-phosphate(2-) in the cytosol. Ribose-5-Phosphate Isomerase (EC 5.3.1.6), encoded by 754089.3.2136_40.peg. MetaNetX MNXR104084.
- ATP + 2-deoxy-D-ribose => 2-deoxy-D-ribose 5-phosphate(2-) + ADP + H+ in the cytosol. Deoxyribokinase (EC 2.7.1.15), encoded by BD16_RS04380. Rhea 30874; KEGG R02750; MetaNetX MNXR97781.
- 2-Deoxy-D-ribose 1-phosphate <=> 2-deoxy-D-ribose 5-phosphate(2-) in the cytosol. 2-Deoxy-D-Ribose 1-Phosphate 1, 5-Phosphomutase Ec:5.4.2.7, encoded by BD16_RS01090. MetaNetX MNXR4396.
- beta-D-glucose 6-phosphate + NADP+ <=> 6-phospho-D-glucono-1,5-lactone + H+ + NADPH in the cytosol. beta-D-Glucose-6-phosphateNADP+ 1-oxoreductase (EC 1.1.1.49), encoded by 754089.3.1955_46.peg. MetaNetX MNXR2456.
- 6-phospho-D-glucono-1,5-lactone + H2O => 6-Phospho-D-gluconate + H+ in the cytosol. 6-Phosphogluconolactonase (EC 3.1.1.31), encoded by 754089.3.642_32.peg. Rhea 12559; KEGG R02035; MetaNetX MNXR102539.
- D-Glucose 6-phosphate + NADP+ => 6-phospho-D-glucono-1,5-lactone + H+ + NADPH in the cytosol. glucose 6-phosphate dehydrogenase, encoded by 754089.3.1955_46.peg.
- D-glucose [periplasm] + H2O [periplasm] + Ubiquinone-8 [cytosol] => D-gluconate [periplasm] + H+ [periplasm] + Ubiquinol-8 [cytosol]. Glucose dehydrogenase (ubiquinone-8 as acceptor), periplasmatic, no gene assigned.
- 5-Dehydro-D-gluconate + H+ + NADH <=> L-Idonate + NAD+ in the cytosol. L-idonate 5-dehydrogenase (EC 1.1.1.264), encoded by BD16_RS01610. MetaNetX MNXR21918.
- 5-Dehydro-D-gluconate + H+ + NADPH => L-Idonate + NADP+ in the cytosol. L-indonate 5-dehydrogenase (NADP) (EC 1.1.1.264), encoded by BD16_RS01610. MetaNetX MNXR6719.
- alpha-D-Ribose 1-phosphate <=> alpha-D-Ribose 5-phosphate in the cytosol. Phosphopentomutase (EC 5.4.2.-, 5.4.2.2, 5.4.2.7), encoded by BD16_RS01090. MetaNetX MNXR103115.
- ATP + alpha-D-Ribose 5-phosphate <=> AMP + H+ + 5-Phospho-alpha-D-ribose 1-diphosphate in the cytosol. Phosphoribosylpyrophosphate Synthetase (EC 2.7.6.1), encoded by BD16_RS17515. MetaNetX MNXR103215.
- ATP + D-ribose => ADP + H+ + alpha-D-Ribose 5-phosphate in the cytosol. Ribokinase (EC 2.7.1.15), encoded by BD16_RS04380. MetaNetX MNXR103431.
- ATP + D-ribulose => ADP + H+ + D-ribulose 5-phosphate(2-) in the cytosol. D-Ribulokinase (EC 2.7.1.47), encoded by BD16_RS00685.
- ATP + L-Ribulose => ADP + H+ + L-Ribulose 5-phosphate in the cytosol. L-ribulokinase (L-ribulose) (EC 2.7.1.16), encoded by BD16_RS00685. MetaNetX MNXR5448.
- ATP + D-xylulose => ADP + H+ + D-xylulose 5-phosphate(2-) in the cytosol. Xylulokinase (EC 2.7.1.17), encoded by BD16_RS05335. KEGG R01639; MetaNetX MNXR105255.